Organism: Homo sapiens
Category: Metabolic

Description:
A triglyceride (TG, triacylglycerol, TAG, or triacylglyceride) is an ester derived from glycerol and three fatty acids. Triglycerides are the main constituents of body fat in humans and other animals, as well as vegetable fat. They are also present in the blood to enable the bidirectional transference of adipose fat and blood glucose from the liver, and are a major component of human skin oils. (Wikipedia) De novo biosynthesis of triglycerides is also known as the phosphatidic acid pathway, and it is mainly associated with the liver and adipose tissue. All membrane-localized enzymes are coloured dark green in the image. First, dihydroxyacetone phosphate (or glycerone phosphate) from glycolysis is used by the cytosolic enzyme glycerol-3-phosphate dehydrogenase [NAD(+)] to synthesize sn-glycerol 3-phosphate. Second, the mitochondrial outer membrane enzyme glycerol-3-phosphate acyltransferase esterifies an acyl-group to the sn-1 position of sn-glycerol 3-phosphate to form 1-acyl-sn-glycerol 3-phosphate (lysophosphatidic acid or LPA). The next three steps are localized to the endoplasmic reticulum membrane. The enzyme 1-acyl-sn-glycerol-3-phosphate acyltransferase converts LPA into phosphatidic acid (1,2-diacyl-sn-glycerol 3-phosphate) by esterifying an acyl-group to the sn-2 position of the glycerol backbone. Next, magnesium-dependent phosphatidate phosphatase catalyzes the conversion of phosphatidic acid into diacylglycerol. Last, the enzyme diacylglycerol O-acyltransferase synthesizes triacylglycerol from diacylglycerol and a fatty acyl-CoA.

Proteins:
Glycerol-3-phosphate acyltransferase 1, mitochondrial (GPAM, Q9HCL2); Glycerol-3-phosphate dehydrogenase [NAD(+)], cytoplasmic (GPD1, P21695); 1-acyl-sn-glycerol-3-phosphate acyltransferase alpha (AGPAT1, Q99943); Diacylglycerol O-acyltransferase 1 (DGAT1, O75907); Phosphatidate phosphatase LPIN1 (LPIN1, Q14693)

Metabolites:
Anteisoheneicosanoyl-CoA; Coenzyme A; DG(i-20:0/i-18:0/0:0); Dihydroxyacetone phosphate; Glycerol 3-phosphate; Hydrogen Ion; Isoeicosanoyl-CoA; Isooctadecanoyl-CoA; LPA(i-20:0/0:0); NAD; NADH; PA(i-20:0/i-18:0); Phosphate; TG(i-20:0/i-18:0/a-21:0); Water

Reactions:
1. NADH + Dihydroxyacetone phosphate + Hydrogen Ion => NAD + Glycerol 3-phosphate; catalyst: Glycerol-3-phosphate dehydrogenase [NAD(+)], cytoplasmic (GPD1)
2. Isoeicosanoyl-CoA + Glycerol 3-phosphate => Coenzyme A + LPA(i-20:0/0:0); catalyst: Glycerol-3-phosphate acyltransferase 1, mitochondrial (GPAM)
3. LPA(i-20:0/0:0) + Isooctadecanoyl-CoA => Coenzyme A + PA(i-20:0/i-18:0); catalyst: 1-acyl-sn-glycerol-3-phosphate acyltransferase alpha (AGPAT1)
4. Water + PA(i-20:0/i-18:0) => DG(i-20:0/i-18:0/0:0) + Phosphate; catalyst: Phosphatidate phosphatase LPIN1 (LPIN1)
5. Anteisoheneicosanoyl-CoA + DG(i-20:0/i-18:0/0:0) => Coenzyme A + TG(i-20:0/i-18:0/a-21:0); catalyst: Diacylglycerol O-acyltransferase 1 (DGAT1)

Linked pathways:
Glycolysis via Dihydroxyacetone phosphate

References:
PMID 18238778, PMID 21873652, PMID 16214399, PMID 8944226, PMID 24549054, PMID 7772607, PMID 14702039, PMID 17974005

Pathway: De Novo Triacylglycerol Biosynthesis TG(i-20:0/i-18:0/a-21:0) (SMP0040549, PW041453)